RA10 (SystemsBioinformatics/pub-data): L-ornithine biosynthesis II
Organism: Pseudomonas putida KT2440
3 reactions and 4 genes.

- 2-oxoglutarate + L-ornithine ⇌ L-glutamate + L-glutamate-5-semialdehyde in the system. ornithine aminotransferase;ornithine delta-aminotransferase;ornithine-delta-aminotransferase;ornithine delta-transaminase (EC 2.6.1.13), encoded by PP_0372 or PP_4481.
- ATP + L-glutamate → ADP + gamma-L-glutamyl 5-phosphate in the system. glutamate 5-kinase;gamma-glutamyl kinase (EC 2.7.2.11), encoded by PP_0691.
- gamma-L-glutamyl 5-phosphate + NADPH + H+ → L-glutamate-5-semialdehyde + NADP+ + phosphate in the system. glutamate-5-semialdehyde dehydrogenase;gamma-glutamyl phosphate reductase (EC 1.2.1.41), encoded by PP_4811.

Genes: PP_0372, PP_4481, PP_4811, PP_0691